One subsystem of LF_bin_3_pep (JianfengLiu1/Biohydrogen_GEMs_iMeta), a genome-scale metabolic model of an organism or community that the file does not name: 10 reactions and 8 genes.
The model file names no subsystems; reactions are grouped by the subsystem or pathway that their identifiers have in BiGG, VMH, KEGG or MetaCyc, so a group may be only a fragment of its pathway.

reaction | equation | compartment | EC | gene rule | PMID
Citrate synthase | Acetyl-CoA + H2O + Oxaloacetate => Citrate + Coenzyme A + H+ | cytosol | 2.3.3.1, 2.3.3.16, 2.3.3.3 | LF_bin_3_GM001395 | -
Aconitate hydratase | Citrate <=> Isocitrate | cytosol | 4.2.1.3 | LF_bin_3_GM000592 | -
Aconitase (half-reaction B, Isocitrate hydro-lyase) | Cis-Aconitate + H2O <=> Isocitrate | cytosol | 4.2.1.3 | LF_bin_3_GM000592 | -
Isocitrate dehydrogenase (NADP) | Isocitrate + Nicotinamide adenine dinucleotide phosphate <=> 2-Oxoglutarate + CO2 + Nicotinamide adenine dinucleotide phosphate - reduced | cytosol | 1.1.1.42 | LF_bin_3_GM000469 | -
Aconitase (half-reaction A, Citrate hydro-lyase) | Citrate <=> Cis-Aconitate + H2O | cytosol | 4.2.1.3 | LF_bin_3_GM000592 | -
Fumarate reductase | Fumarate + Menaquinol 8 => Menaquinone 8 + Succinate | cytosol | - | LF_bin_3_GM001642 | -
Succinyl-CoA synthetase (ADP-forming) | ATP + Coenzyme A + Succinate <=> ADP + Phosphate + Succinyl-CoA | cytosol | 6.2.1.5 | LF_bin_3_GM000275 or LF_bin_3_GM000276 or (LF_bin_3_GM000275 and LF_bin_3_GM000276) | -
Fumarate reductase | 2-Demethylmenaquinol 8 + Fumarate => 2-Demethylmenaquinone 8 + Succinate | cytosol | 1.3.99.1 | LF_bin_3_GM001642 | -
Fumarase | Fumarate + H2O <=> L-Malate | cytosol | 4.2.1.2 | LF_bin_3_GM001638 or (LF_bin_3_GM001638 and LF_bin_3_GM001639) | -
Succinate dehydrogenase | Flavin adenine dinucleotide reduced + Fumarate => Flavin adenine dinucleotide oxidized + Succinate | cytosol | 1.3.5.1 | LF_bin_3_GM001642 | -

Genes: LF_bin_3_GM000592, LF_bin_3_GM001395, LF_bin_3_GM001642, LF_bin_3_GM001638, LF_bin_3_GM001639, LF_bin_3_GM000469, LF_bin_3_GM000275, LF_bin_3_GM000276

Subsystem: Citric Acid Cycle